Lysine biosynthesis in an organism or community that the file does not name
Subsystem of . (ModelSEED/MicrobiomeNotebooks), a genome-scale metabolic model of an organism or community that the file does not name. It holds 18 reactions and 11 genes.
The model file names no subsystems; reactions are grouped by the subsystem or pathway that their identifiers have in BiGG, VMH, KEGG or MetaCyc, so a group may be only a fragment of its pathway.

- H2O + N-Succinyl-L-2,6-diaminopimelate <=> Succinate + LL-2,6-Diaminopimelate in the cytosol. N-Succinyl-LL-2,6-diaminoheptanedioate amidohydrolase (EC 3.5.1.18), encoded by KBDCAC_14030.
- LL-2,6-Diaminopimelate <=> meso-2,6-Diaminopimelate in the cytosol. LL-2,6-Diaminoheptanedioate 2-epimerase (EC 5.1.1.7), encoded by KBDCAC_04835 or KBDCAC_04850.
- ATP + meso-2,6-Diaminopimelate + UDP-N-acetylmuramoyl-L-alanyl-D-glutamate => ADP + Phosphate + H+ + UDP-N-acetylmuramoyl-L-alanyl-D-gamma-glutamyl-meso-2-6-diaminopimelate in the cytosol. UDP-N-acetylmuramoyl-L-alanyl-D-glutamate:(L)-meso-2,6-diaminoheptanedioate gamma-ligase (ADP-forming) (EC 6.3.2.13), encoded by KBDCAC_08010.
- ATP + Ala-Ala + UDP-N-acetylmuramoyl-L-alanyl-D-gamma-glutamyl-meso-2-6-diaminopimelate => ADP + Phosphate + H+ + UDP-N-acetylmuramoyl-L-alanyl-D-glutamyl-6-carboxy-L-lysyl-D-alanyl- D-alanine in the cytosol. UDP-N-acetylmuramoyl-L-alanyl-D-glutamyl-meso-2,6-diaminoheptanedioate:D-alanyl-D-alanine ligase(ADP-forming) (EC 6.3.2.10, 6.3.2.15), encoded by KBDCAC_08015.
- H2O + NADP + meso-2,6-Diaminopimelate <=> NADPH + NH3 + H+ + L-2-Amino-6-oxopimelate in the cytosol. meso-2,6-diaminoheptanedioate:NADP+ oxidoreductase (deaminating) (EC 1.4.1.16), encoded by KBDCAC_10520.
- L-2-Amino-6-oxopimelate => H2O + H+ + tetrahydrodipicolinate in the cytosol. rxn03012 (EC 3.5.99.-), no gene assigned.
- NADP + tetrahydrodipicolinate <=> NADPH + H+ + Dihydrodipicolinate in the cytosol. 2,3,4,5-Tetrahydrodipicolinate:NADP+ oxidoreductase (EC 1.3.1.26), encoded by KBDCAC_10360.
- H2O + NADP + tetrahydrodipicolinate <=> NADPH + H+ + (2S,4S)-4-Hydroxy-2,3,4,5-tetrahydrodipicolinate in the cytosol. 2,3,4,5-tetrahydrodipicolinate:NADP+ 4-oxidoreductase, encoded by KBDCAC_10360.
- H2O + NAD + tetrahydrodipicolinate <=> NADH + H+ + (2S,4S)-4-Hydroxy-2,3,4,5-tetrahydrodipicolinate in the cytosol. 2,3,4,5-tetrahydrodipicolinate:NAD+ 4-oxidoreductase (EC 1.17.1.8), encoded by KBDCAC_10360.
- H2O + Acetyl-CoA + tetrahydrodipicolinate => CoA + L-2-Acetamido-6-oxopimelate in the cytosol. Acetyl-CoA:L-2,3,4,5-tetrahydrodipicolinate N2-acetyltransferase (EC 2.3.1.89), no gene assigned.
- L-2-Acetamido-6-oxopimelate + L-Glutamate => N-acetyl-LL-2,6-diaminopimelate + 2-Oxoglutarate in the cytosol. Acetyl-L,L-diaminopimelate aminotransferase (EC 2.6.1.-), no gene assigned.
- 2-Oxoglutarate + LL-2,6-Diaminopimelate => H2O + L-Glutamate + H+ + tetrahydrodipicolinate in the cytosol. LL-2,6-diaminoheptanedioate:2-oxoglutarate aminotransferase (EC 2.6.1.83), encoded by KBDCAC_11165.
- H2O + Acetyl-CoA + 2-Oxoglutarate => CoA + H+ + Homocitrate in the cytosol. acetyl-CoA:2-oxoglutarate C-acetyltransferase (thioester-hydrolysing, carboxymethyl forming) (EC 2.3.3.14, 4.1.3.21), no gene assigned.
- Homocitrate => cis-Homoaconitate + H2O in the cytosol. 2-Hydroxybutane-1,2,4-tricarboxylate hydro-lyase (EC 4.2.1.114), no gene assigned.
- H2O + cis-Homoaconitate => Homoisocitrate in the cytosol. Homoisocitrate hydro-lyase (EC 4.2.1.114, 4.2.1.36), no gene assigned.
- H2O + N-acetyl-LL-2,6-diaminopimelate => Acetate + LL-2,6-Diaminopimelate in the cytosol. N6-Acetyl-LL-2,6-diaminoheptanedioate amidohydrolase (EC 3.5.1.47), no gene assigned.
- H+ + meso-2,6-Diaminopimelate => CO2 + L-Lysine in the cytosol. meso-2,6-diaminoheptanedioate carboxy-lyase (L-lysine-forming) (EC 4.1.1.20), encoded by KBDCAC_05325.
- Pyruvate + L-Aspartate4-semialdehyde => H2O + H+ + (2S,4S)-4-Hydroxy-2,3,4,5-tetrahydrodipicolinate in the cytosol. L-aspartate-4-semialdehyde hydro-lyase [adding pyruvate and cyclizing; (2S,4S)-4-hydroxy-2,3,4,5-tetrahydrodipicolinate-forming] (EC 4.3.3.7), encoded by (KBDCAC_04365 or KBDCAC_10365) and KBDCAC_04365.